Pathway: Ribosome biogenesis in eukaryotes - Pseudomonas putida H8234
KEGG pathway pput03008
Organism: Pseudomonas putida H8234 (Prokaryotes > Bacteria > other Gammaproteobacteria > Pseudomonas)
Projected from a reference pathway through KEGG orthologs, so not all of it need apply to this organism.
Class: Genetic Information Processing > Translation

Ribosomes are the cellular factories responsible for making proteins. In eukaryotes, ribosome biogenesis involves the production and correct assembly of four rRNAs and about 80 ribosomal proteins. It requires hundreds of factors not present in the mature particle. In the absence of these proteins, ribosome biogenesis is stalled and cell growth is terminated even under optimal growth conditions. The primary pre-rRNA transcript is assembled into the 90S pre-ribosome, which contains both 40S and 60S assembly factors. Within this complex, the pre-rRNA is cleaved. pre-60S ribosomes are subjected to several sequential processing steps in the nucleoplasm involving numerous assembly intermediates before it is exported to the cytoplasm and matured into the 60S ribosomal subunit. The pre-40S ribosome is matured to the small ribosomal subunit in the cytoplasm by cleavage.

## Genes
  rnc (L483_26275): ribonuclease III [K03685; EC 3.1.26.3]
  L483_29660: oligoribonuclease [K13288; EC 3.1.-.-]
  L483_12745: RIO1 family serine kinase [K07178; EC 2.7.11.1]
